TuH1_transposed_filled_constrained (YahyaFarooqi/AntiGEM): Threonine and Lysine Metabolism
Organism: Bacillus subtilis subsp. subtilis str. 168
9 reactions and 11 genes.
The model file names no subsystems; reactions are grouped by the subsystem or pathway that their identifiers have in BiGG, VMH, KEGG or MetaCyc, so a group may be only a fragment of its pathway.

1. Aspartate kinase, EC 2.7.2.4
   L-Aspartate + ATP → 4-Phospho-L-aspartate + ADP  (cytosol)
   Genes: dapG [BSU16760] or lysCA [BSU28470] or thrD [BSU03790]

2. Aspartate-semialdehyde dehydrogenase, EC 1.2.1.11
   4-Phospho-L-aspartate + H+ + NADPH → L-Aspartate 4-semialdehyde + NADP+ + Phosphate  (cytosol)
   Genes: asd [BSU16750]

3. Dihydrodipicolinate synthase
   L-Aspartate 4-semialdehyde + Pyruvate → 2,3-Dihydrodipicolinate + 2 H2O + H+  (cytosol)
   Genes: dapA [BSU16770]

4. Dihydrodipicolinate reductase (NADPH), EC 1.3.1.26
   2,3-Dihydrodipicolinate + H+ + NADPH → NADP+ + 2,3,4,5-Tetrahydrodipicolinate  (cytosol)
   Genes: dapB [BSU22490]

5. Homoserine dehydrogenase (NADPH), EC 1.1.1.3
   L-Aspartate 4-semialdehyde + H+ + NADPH → L-Homoserine + NADP+  (cytosol)
   Genes: hom [BSU32260]

6. Homoserine kinase, EC 2.7.1.39
   ATP + L-Homoserine → ADP + H+ + O-Phospho-L-homoserine  (cytosol)
   Genes: thrB [BSU32240]

7. Threonine synthase, EC 4.2.3.1
   H2O + O-Phospho-L-homoserine → Phosphate + L-Threonine  (cytosol)
   Genes: thrC [BSU32250]

8. Diaminopimelate epimerase, EC 5.1.1.7
   LL-2,6-Diaminoheptanedioate → Meso-2,6-Diaminoheptanedioate  (cytosol)
   Genes: dapF [BSU32170]

9. Diaminopimelate decarboxylase, EC 4.1.1.20
   Meso-2,6-Diaminoheptanedioate + H+ → CO2 + L-Lysine  (cytosol)
   Genes: lysA [BSU23380]

Genes: asd, dapG, lysCA, thrD, lysA, dapF, dapB, dapA, hom, thrB, thrC